Toluene degradation in Desulfotomaculum reducens (strain MI-1)
Subsystem of Path2Models BMID000000140929, a genome-scale metabolic model of Desulfotomaculum reducens (strain MI-1). It holds 1 reaction and 4 genes.
The model assigns no subsystems; reactions are grouped by the KEGG pathway of their KEGG reaction, so a group may be only a fragment of its pathway. Arrows are two-way because the pipeline did not curate directions.

1. R05599 (MNXR16220_i), EC 4.2.1.-
   H2O + (E)-2-benzylidenesuccinyl-CoA(5-) <=> 2-carboxymethyl-3-hydroxyphenylpropionyl-CoA  (intracellular)
   Genes: MetaCyc_GHP6_431_MONOMER or MetaCyc_GHP6_1545_MONOMER or MetaCyc_GHP6_1827_MONOMER or MetaCyc_GHP6_1836_MONOMER